One subsystem of 153 (SBRG/bigg_models), a genome-scale metabolic model of an organism or community that the file does not name: 6 reactions and 10 genes.

- L-Glutamine + H2O -> L-Glutamate + Ammonium in the periplasm. Glutaminase (EC 1.4.1.13, 1.4.7.1, 3.5.1.2), encoded by ETEC_3147.
- Ammonium + ATP + L-Glutamate -> L-Glutamine + Phosphate + H+ + ADP in the cytosol. Glutamine synthetase (EC 6.3.1.2), encoded by ETEC_4139 or ETEC_1401.
- L-Glutamine + H2O -> L-Glutamate + Ammonium in the cytosol. Glutaminase (EC 1.4.1.13, 1.4.7.1, 3.5.1.2), encoded by ETEC_1844 or ETEC_0537 or ETEC_1594.
- L-Glutamate + H+ -> 4-Aminobutanoate + CO2 in the cytosol. Glutamate Decarboxylase (EC 4.1.1.15), encoded by ETEC_1563 or ETEC_1563.
- Nicotinamide adenine dinucleotide phosphate + H2O + L-Glutamate <-> Ammonium + H+ + 2-Oxoglutarate + Nicotinamide adenine dinucleotide phosphate - reduced in the cytosol. Glutamate dehydrogenase (NADP) (EC 1.4.1.13, 1.4.1.3, 1.4.1.4), encoded by ETEC_1793.
- Nicotinamide adenine dinucleotide phosphate - reduced + L-Glutamine + 2-Oxoglutarate + H+ -> Nicotinamide adenine dinucleotide phosphate + 2 L-Glutamate in the cytosol. Glutamate synthase (NADPH) (EC 1.4.1.13), encoded by ETEC_3477 and ETEC_3478.

Genes: ETEC_4139, ETEC_1401, ETEC_1563, ETEC_1793, ETEC_1844, ETEC_0537, ETEC_1594, ETEC_3147, ETEC_3477, ETEC_3478

Subsystem: Glutamate Metabolism